A KEGG organism pathway
Organism: Francisella philomiragia GA01-2801 (Prokaryotes > Bacteria > other Gammaproteobacteria > Francisella)
The steps and any description are KEGG's general ones. This genome's genes are matched to them by orthology.

Reactions
- Succinate + Quinone => Fumarate + Hydroquinone. Quinone + Succinate <=> Hydroquinone + Fumarate (R02164, EC 1.3.5.1). Catalysed by succinate dehydrogenase flavoprotein subunit: sdhA (LA02_280); succinate dehydrogenase iron-sulfur subunit: LA02_279; succinate dehydrogenase cytochrome b subunit: sdhC (LA02_282); succinate dehydrogenase membrane anchor subunit: sdhD (LA02_281).
- Ubiquinone + NADH + H+ => Ubiquinol + NAD+. Ubiquinone + NADH + H+ + 4 H+ <=> Ubiquinol + NAD+ + 4 H+ (R11945, EC 7.1.1.2). Catalysed by NADH-quinone oxidoreductase subunit A: LA02_324; NADH-quinone oxidoreductase subunit B: LA02_323; NADH-quinone oxidoreductase subunit C: nuoC (LA02_322); NADH-quinone oxidoreductase subunit D: nuoD (LA02_321); NADH-quinone oxidoreductase subunit E: nuoE (LA02_320); NADH-quinone oxidoreductase subunit F: nuoF (LA02_319); NADH-quinone oxidoreductase subunit G: nuoG (LA02_318); NADH-quinone oxidoreductase subunit H: LA02_317; NADH-quinone oxidoreductase subunit I: LA02_316; NADH-quinone oxidoreductase subunit J: LA02_315; NADH-quinone oxidoreductase subunit K: LA02_314; NADH-quinone oxidoreductase subunit L: LA02_313; NADH-quinone oxidoreductase subunit M: LA02_312; NADH-quinone oxidoreductase subunit N: LA02_311.

Other genes on the map
- LA02_645: bacterial Cytochrome Ubiquinol Oxidase family protein [K00425; EC 7.1.1.7]
- LA02_246: bacterial Cytochrome Ubiquinol Oxidase family protein [K00425; EC 7.1.1.7]
- LA02_644: cytochrome oxidase subunit II family protein [K00426; EC 7.1.1.7]
- cydB (LA02_247): cytochrome d ubiquinol oxidase, subunit II [K00426; EC 7.1.1.7]
- atpA (LA02_292): ATP synthase F1, alpha subunit [K02111; EC 7.1.2.2, 7.2.2.1]
- atpD (LA02_290): ATP synthase F1, beta subunit [K02112; EC 7.1.2.2, 7.2.2.1]
- atpG (LA02_291): ATP synthase F1, gamma subunit [K02115]
- atpH (LA02_293): ATP synthase F1, delta subunit [K02113]
- atpC (LA02_289): ATP synthase F1, epsilon subunit [K02114]
- atpB (LA02_296): ATP synthase F0, A subunit [K02108]
- atpF (LA02_294): ATP synthase F0, B subunit [K02109]
- atpE (LA02_295): ATP synthase F0, C subunit [K02110]
- LA02_1798: hypothetical protein [K02107]
- ppa (LA02_1409): inorganic pyrophosphatase [K01507; EC 3.6.1.1]
- ppk2 (LA02_821): polyphosphate kinase 2 [K22468; EC 2.7.4.34]

Name of this pathway: Oxidative phosphorylation - Francisella philomiragia GA01-2801
KEGG pathway fpj00190
Class: Metabolism > Energy metabolism

Modules complete in this genome
- NADH:quinone oxidoreductase, prokaryotes (M00144)
- Succinate dehydrogenase, prokaryotes (M00149)
- F-type ATPase, prokaryotes and chloroplasts (M00157)
